tRNA-uridine 2-thiolation (bacteria) in an organism or community that the file does not name
Subsystem of Generated by homology with MetaCyc database (JunGeng/Microbiota-D3), a genome-scale metabolic model of an organism or community that the file does not name. It holds 3 reactions and 4 genes.

reaction | equation | compartment | EC | gene rule | PMID
RXN0-308: cysteine desulfurase;L-cysteine:[protein cysteine] sulfurtransferase | L-cysteine + -Cys- → L-alanine + C15812 | system | - | WP_012739396.1 or WP_041689112.1 | -
RXN0-2023: tRNA-specific 2-thiouridylase | ATP + A(H2) + TusE-S-sulfanylcysteine + a tRNA uridine34 → AMP + an oxidized electron carrier + diphosphate + H+ + TusE-L-cysteine + a 2-thiouridine in tRNA | system | 2.8.1.13 | WP_012740641.1 | -
RXN-18710: 5-carboxymethylaminomethyluridine-tRNA synthase | an oxidized electron carrier + glycine + GTP + (-)CH2H4folate + H2O + a 2-thiouridine in tRNA → DIHYDROFOLATE-GLU-N + A(H2) + GDP + 2 H+ + phosphate + a 5-carboxymethylaminomethyl-2-thiouridine34 in tRNA | system | - | WP_012740276.1 | -